Phenylalanine metabolism in Bacteroides fragilis 638R
Subsystem of Model Exported from COBRA Toolbox (Lishijiagg/GEMs-butyrate), a genome-scale metabolic model of Bacteroides fragilis 638R. It holds 13 reactions and 10 genes.

1. 3-deoxy-D-arabino-heptulosonate 7-phosphate synthetase, EC 4.1.2.15
   D-Erythrose 4-phosphate + H2O + Phosphoenolpyruvate -> 2-Dehydro-3-deoxy-D-arabino-heptonate 7-phosphate + phosphate  (cytoplasm)
   Genes: 862962.26.peg.3949

2. 3-dehydroquinate synthase, EC 4.2.3.4
   2-Dehydro-3-deoxy-D-arabino-heptonate 7-phosphate -> 3-Dehydroquinate + phosphate  (cytoplasm)
   Genes: 862962.26.peg.739

3. 3-dehydroquinate dehydratase, irreversible, EC 4.2.1.10
   3-Dehydroquinate -> 3-Dehydroshikimate + H2O  (cytoplasm)
   Genes: 862962.26.peg.4558

4. shikimate dehydrogenase, EC 1.1.1.25
   3-Dehydroshikimate + H+ + NADPH <-> NADP+ + Shikimate  (cytoplasm)
   Genes: 862962.26.peg.916

5. shikimate kinase, EC 2.7.1.71
   ATP + Shikimate -> ADP + H+ + Shikimate 5-phosphate  (cytoplasm)
   Genes: 862962.26.peg.184

6. 3-phosphoshikimate 1-carboxyvinyltransferase, EC 2.5.1.19
   Phosphoenolpyruvate + Shikimate 5-phosphate <-> 5-O-(1-Carboxyvinyl)-3-phosphoshikimate + phosphate  (cytoplasm)
   Genes: 862962.26.peg.733

7. chorismate synthase, EC 4.2.3.5
   5-O-(1-Carboxyvinyl)-3-phosphoshikimate -> chorismate + phosphate  (cytoplasm)
   Genes: 862962.26.peg.3752

8. chorismate mutase, EC 5.4.99.5
   chorismate -> Prephenate  (cytoplasm)
   Genes: 862962.26.peg.3949

9. L-arogenate:2-oxoglutarate aminotransferase, EC 2.6.1.57
   L-Arogenate + Oxaloacetate <-> L-aspartate + Prephenate  (cytoplasm)
   Genes: 862962.26.peg.3948

10. prephenate dehydratase, EC 4.2.1.51
   H+ + Prephenate -> CO2 + H2O + keto-phenylpyruvate  (cytoplasm)
   Genes: 862962.26.peg.3947

11. indolepyruvate ferredoxin oxidoreductase (phenylpyvurate), EC 1.2.7.8
   CoA + Oxidized ferredoxin + H+ + keto-phenylpyruvate <-> CO2 + Reduced ferredoxin + phenylacetyl-CoA(4-)  (cytoplasm)

12. phenylacetate-CoA ligase, EC 6.2.1.30
   ATP + CoA + Phenylacetate <-> AMP + phenylacetyl-CoA(4-) + Diphosphate  (cytoplasm)

13. Phenylalanine Transaminase, EC 2.6.1.1, 2.6.1.42, 2.6.1.5, 2.6.1.57, 2.6.1.58, 2.6.1.9
   2-Oxoglutarate + L-phenylalanine <-> L-glutamate + keto-phenylpyruvate  (cytoplasm)
   Genes: 862962.3.peg.3119
   KEGG R00694